One subsystem of gel_base_model (margu2/iGEL604-GEM), a genome-scale metabolic model of an organism or community that the file does not name: 3 reactions and 3 genes.

1. 2-furoate:CoA ligase (AMP-forming), EC 6.2.1.31
   ATP + CoA + 2-Furoate <-> Diphosphate + AMP + 2-Furoyl-CoA  (system)
   Genes: IB49_16820
   Note: Included by getKEGGModelForOrganism (using HMMs)

2. 2-furoyl-CoA:(acceptor) 5-oxidoreductase (hydroxylating), EC 1.3.99.8
   H2O + Acceptor + 2-Furoyl-CoA <-> Reduced acceptor + S-(5-Hydroxy-2-furoyl)-CoA  (system)
   Genes: IB49_12410
   Note: Included by getKEGGModelForOrganism (using HMMs)

3. RXN-13098
   H2O + 2-Oxoglutaryl-CoA <-> CoA + 2-Oxoglutarate  (system)
   Genes: IB49_05315
   Note: Included by getKEGGModelForOrganism (using HMMs)

Subsystem: Furfural degradation